Path2Models BMID000000140290: Porphyrin and chlorophyll metabolism
Organism: Zobellia galactanivorans (strain DSM 12802 / CIP 106680 / NCIMB 13871 / Dsij)
17 reactions and 17 genes.
The model assigns no subsystems; reactions are grouped by the KEGG pathway of their KEGG reaction, so a group may be only a fragment of its pathway. Arrows are two-way because the pipeline did not curate directions.

1. protoheme IX farnesyltransferase, EC 2.5.1.-
   H2O + heme b + Farnesyl diphosphate ⇌ diphosphate(3-) + ferroheme o  (intracellular)
   Genes: zobellia_2381

2. R07412
   ferroheme o ⇌ heme a  (intracellular)
   Genes: zobellia_2892

3. L-glutamate:tRNA(Glu) ligase (AMP-forming), EC 6.1.1.17, 6.1.1.24
   ATP + L-glutamate + tRNA(Glu) ⇌ diphosphate(3-) + AMP + L-glutamyl-tRNA(Glu)  (intracellular)
   Genes: zobellia_1714

4. L-glutamate-semialdehyde: NADP+ oxidoreductase(L-glutamyl-tRNA(Glu)-forming), EC 1.2.1.70
   H(+) + NADPH + L-glutamyl-tRNA(Glu) ⇌ (S)-4-amino-5-oxopentanoic acid zwitterion + NADP(+) + tRNA(Glu)  (intracellular)
   Genes: zobellia_1863

5. (S)-4-Amino-5-oxopentanoate 4,5-aminomutase, EC 5.4.3.8
   5-aminolevulinate ⇌ (S)-4-amino-5-oxopentanoic acid zwitterion  (intracellular)
   Genes: zobellia_963

6. protoheme ferro-lyase (protoporphyrin-forming), EC 4.99.1.1
   2 H(+) + heme b ⇌ Fe(2+) + Protoporphyrin  (intracellular)
   Genes: zobellia_1871

7. Fe(II):oxygen oxidoreductase, EC 1.16.3.1
   4 H(+) + 4 Fe(2+) + dioxygen ⇌ 4 Fe(3+) + 2 H2O  (intracellular)
   Genes: zobellia_1316

8. S-Adenosyl-L-methionine:uroporphyrin-III C-methyltransferase, EC 4.99.1.4
   H(+) + 2 H(+) + siroheme ⇌ Fe(2+) + sirohydrochlorin  (intracellular)
   Genes: zobellia_1640

9. S-Adenosyl-L-methionine:uroporphyrin-III C-methyltransferase, EC 1.3.1.76, 2.1.1.107
   H(+) + NADH(2-) + sirohydrochlorin ⇌ NAD(+) + dihydrosirohydrochlorin  (intracellular)
   Genes: zobellia_1640

10. S-adenosyl-L-methionine:uroporphyrin-III C-methyltransferase, EC 2.1.1.107
   H(+) + 2 S-adenosyl-L-homocysteine + dihydrosirohydrochlorin ⇌ 2 S-adenosyl-L-methionine + uroporphyrinogen III(8-)  (intracellular)
   Genes: zobellia_1635 or zobellia_840

11. coproporphyrinogen-III:S-adenosyl-L-methionine oxidoreductase(decarboxylating), EC 1.3.99.22
   2 CO(2) + 2 5'-deoxyadenosine + protoporphyrinogen(2-) + 2 L-methionine zwitterion ⇌ 2 S-adenosyl-L-methionine + coproporphyrinogen III(4-)  (intracellular)
   Genes: zobellia_2232 or zobellia_2274 or zobellia_1859

12. Coproporphyrinogen:oxygen oxidoreductase(decarboxylating), EC 1.3.3.3
   2 H(+) + dioxygen + coproporphyrinogen III(4-) ⇌ 2 CO(2) + 2 H2O + protoporphyrinogen(2-)  (intracellular)
   Genes: zobellia_1859 or zobellia_2232 or zobellia_2274

13. Uroporphyrinogen-III carboxy-lyase, EC 4.1.1.37
   4 H(+) + uroporphyrinogen III(8-) ⇌ 4 CO(2) + coproporphyrinogen III(4-)  (intracellular)
   Genes: zobellia_1861

14. Uroporphyrinogen I carboxy-lyase, EC 4.1.1.37
   4 H(+) + uroporphyrinogen I ⇌ 4 CO(2) + coproporphyrinogen I  (intracellular)
   Genes: zobellia_1861

15. Hydroxymethylbilane hydro-lyase(cyclizing), EC 4.2.1.75
   H2O + uroporphyrinogen III(8-) ⇌ preuroporphyrinogen(8-)  (intracellular)
   Genes: zobellia_1310

16. Magnesium-protoporphyrin IX chelatase, EC 6.6.1.1
   H2O + ATP + Mg(2+) + Protoporphyrin ⇌ 3 H(+) + ADP + phosphate + Mg-protoporphyrin  (intracellular)
   Genes: zobellia_4128

17. 5-aminolevulinate hydro-lyase (adding 5-aminolevulinate and cyclizing; porphobilinogen-forming), EC 4.2.1.24
   H(+) + 2 H2O + porphobilinogen(1-) ⇌ 2 5-aminolevulinate  (intracellular)
   Genes: zobellia_1855